RBA model of The Consensus Genome-Scale Metabolic Model of Yeast (SchubertP/DeleteriousGenes): Cysteine and methionine metabolism
Organism: Saccharomyces cerevisiae S288C
41 reactions and 30 genes.

1. O3-acetyl-L-serine:hydrogen-sulfide 2-amino-2-carboxyethyltransferase; O3-acetyl-L-serine acetate-lyase (adding hydrogen sulfide), EC 2.5.1.47
   O-acetyl-L-serine [mitochondrion] + hydrogen sulfide [mitochondrion] + rev efficiency CYSS_m_enzyme [cytoplasm] <=> acetate [mitochondrion] + L-cysteine [mitochondrion] + H+ [mitochondrion] + fwd efficiency CYSS_m_enzyme [cytoplasm]
   Genes: MCY1

2. 5'-methylthioadenosine phosphorylase, EC 2.4.2.28
   5'-S-methyl-5'-thioadenosine + phosphate => adenine + S-methyl-5-thio-alpha-D-ribose 1-phosphate + fwd efficiency MTAP_enzyme  (cytoplasm)
   Genes: MEU1
   Evidence: PMID 14506228

3. 5-methylthioribose-1-phosphate isomerase, EC 5.3.1.23
   S-methyl-5-thio-alpha-D-ribose 1-phosphate + rev efficiency MTRI_enzyme <=> S-methyl-5-thio-D-ribulose 1-phosphate + fwd efficiency MTRI_enzyme  (cytoplasm)
   Genes: MRI1
   Evidence: PMID 14506228

4. 5-methylthio-5-deoxy-D-ribulose 1-phosphate dehydratase, EC 4.2.1.109
   S-methyl-5-thio-D-ribulose 1-phosphate => 5-(methylsulfanyl)-2,3-dioxopentyl phosphate + H2O + fwd efficiency MDRPD_enzyme  (cytoplasm)
   Genes: MDE1
   Evidence: PMID 14506228

5. 2,3-diketo-5-methylthio-1-phosphopentane degradation reaction, EC 1.13.11.54, 3.1.3.77
   5-(methylsulfanyl)-2,3-dioxopentyl phosphate + 3 H2O => 4-methylthio-2-oxobutanoate + formate + 2 H+ + phosphate + fwd efficiency r_0013_enzyme  (cytoplasm)
   Genes: UTR4 and ADI1
   Evidence: PMID 14506228

6. 2-keto-4-methylthiobutyrate transamination (iso1)
   4-methylthio-2-oxobutanoate + L-glutamate => 2-oxoglutarate + L-methionine + fwd efficiency r_0026_iso1_enzyme  (cytoplasm)
   Genes: ARO8
   Evidence: PMID 14506228

7. 2-aminobutanoate:2-oxoglutarate aminotransferase, EC 2.6.1.42
   2-oxobutanoate + L-glutamate <=> 2-oxoglutarate + 2-aminobutanoate  (cytoplasm)

8. N-Acyl-Aliphatic-L-Amino Acid Amidohydrolase, EC 3.5.1.14
   H2O + N(alpha)-acetyl-L-methionine <=> acetate + L-methionine  (cytoplasm)

9. L-methionine:thioredoxin-disulfide S-oxidoreductase, EC 1.8.4.11
   H2O + L-methionine + TRX1 disulphide + rev efficiency r_4186_enzyme <=> L-methionine (S)-S-oxide + TRX1 + fwd efficiency r_4186_enzyme  (cytoplasm)
   Genes: MXR1

10. L-methionine:oxidized-thioredoxin S-oxidoreductase, EC 1.8.4.14
   L-Methionine S-oxide + TRX1 + fwd efficiency METSOXR1_enzyme => H2O + L-methionine + TRX1 disulphide + rev efficiency METSOXR1_enzyme  (cytoplasm)
   Genes: YKL069W

11. methionine adenosyltransferase (iso1), EC 2.5.1.6
   ATP + H2O + L-methionine => diphosphate + phosphate + S-adenosyl-L-methionine + fwd efficiency METAT_iso1_enzyme  (cytoplasm)
   Genes: SAM2
   Evidence: PMID 194884

12. diphthine synthase, EC 2.1.1.314
   2-(3-amino-3-carboxypropyl)-L-histidine + S-adenosyl-L-methionine => 2-[3-carboxy-3-(methylammonio)propyl]-L-histidine + H+ + S-adenosyl-L-homocysteine + fwd efficiency DIPS_enzyme  (cytoplasm)
   Genes: DPH5
   Evidence: PMID 1508200

13. adenosylhomocysteinase, EC 3.3.1.1
   H2O + S-adenosyl-L-homocysteine => adenosine + L-homocysteine + fwd efficiency AHCi_enzyme  (cytoplasm)
   Genes: SAH1
   Evidence: PMID 15556636

14. methionine synthase, EC 2.1.1.14
   5-methyltetrahydrofolate + L-homocysteine => H+ + L-methionine + THF + fwd efficiency METS_enzyme  (cytoplasm)
   Genes: MET6
   Evidence: PMID 16083849

15. methionine adenosyltransferase (iso2), EC 2.5.1.6
   ATP + H2O + L-methionine => diphosphate + phosphate + S-adenosyl-L-methionine + fwd efficiency METAT_iso2_enzyme  (cytoplasm)
   Genes: SAM1
   Evidence: PMID 194884

16. homocysteine S-methyltransferase (iso1), EC 2.1.1.10
   L-homocysteine + S-adenosyl-L-methionine => H+ + L-methionine + S-adenosyl-L-homocysteine + fwd efficiency HCYSMT_iso1_enzyme  (cytoplasm)
   Genes: MHT1
   Evidence: PMID 11013242

17. homocysteine S-methyltransferase (iso2), EC 2.1.1.10
   L-homocysteine + S-adenosyl-L-methionine => H+ + L-methionine + S-adenosyl-L-homocysteine + fwd efficiency HCYSMT_iso2_enzyme  (cytoplasm)
   Genes: SAM4
   Evidence: PMID 11013242

18. 5-methyltetrahydropteroyltriglutamate-homocysteine S-methyltransferase, EC 2.1.1.14
   5-methyltetrahydropteroyltri-L-glutamic acid + L-homocysteine => L-methionine + tetrahydropteroyltri-L-glutamic acid + fwd efficiency MHPGLUT_enzyme  (cytoplasm)
   Genes: MET6
   Evidence: PMID 3542720

19. O4-succinyl-L-homoserine:hydrogen sulfide S-(3-amino-3-carboxypropyl)transferase; O-succinyl-L-homoserine succinate-lyase (adding hydrogen sulfide) (iso1), EC 2.5.1.-, 2.5.1.48
   hydrogen sulfide + O-succinyl-L-homoserine + rev efficiency SHSL2_iso1_enzyme <=> L-homocysteine + succinate + H+ + fwd efficiency SHSL2_iso1_enzyme  (cytoplasm)
   Genes: STR2

20. O4-succinyl-L-homoserine:hydrogen sulfide S-(3-amino-3-carboxypropyl)transferase; O-succinyl-L-homoserine succinate-lyase (adding hydrogen sulfide) (iso2), EC 2.5.1.-, 2.5.1.48
   hydrogen sulfide + O-succinyl-L-homoserine + rev efficiency SHSL2_iso2_enzyme <=> L-homocysteine + succinate + H+ + fwd efficiency SHSL2_iso2_enzyme  (cytoplasm)
   Genes: HSU1

21. O4-succinyl-L-homoserine:hydrogen sulfide S-(3-amino-3-carboxypropyl)transferase; O-succinyl-L-homoserine succinate-lyase (adding hydrogen sulfide) (iso3), EC 2.5.1.-, 2.5.1.48
   hydrogen sulfide + O-succinyl-L-homoserine + rev efficiency SHSL2_iso3_enzyme <=> L-homocysteine + succinate + H+ + fwd efficiency SHSL2_iso3_enzyme  (cytoplasm)
   Genes: YML082W

22. 2-keto-4-methylthiobutyrate transamination (iso2)
   4-methylthio-2-oxobutanoate + L-glutamate => 2-oxoglutarate + L-methionine + fwd efficiency r_0026_iso2_enzyme  (cytoplasm)
   Genes: ARO9
   Evidence: PMID 14506228

23. 2-keto-4-methylthiobutyrate transamination (iso3)
   4-methylthio-2-oxobutanoate + L-glutamate => 2-oxoglutarate + L-methionine + fwd efficiency r_0026_iso3_enzyme  (cytoplasm)
   Genes: BAT1
   Evidence: PMID 14506228

24. 2-keto-4-methylthiobutyrate transamination (iso4)
   4-methylthio-2-oxobutanoate + L-glutamate => 2-oxoglutarate + L-methionine + fwd efficiency r_0026_iso4_enzyme  (cytoplasm)
   Genes: BAT2
   Evidence: PMID 14506228

25. 3-Sulfino-L-alanine 4-carboxy-lyase, EC 3.13.1.-
   3-sulfino-L-alanine + H2O => L-alanine + sulphite  (cytoplasm)

26. Amino-Acid N-Acetyltransferase
   coenzyme A + H+ + N-acetyl-L-cysteine => acetyl-CoA + L-cysteine  (cytoplasm)

27. homoserine O-trans-acetylase, EC 2.3.1.31
   acetyl-CoA + L-homoserine => coenzyme A + O-acetyl-L-homoserine + fwd efficiency HSERTA_enzyme  (cytoplasm)
   Genes: MET2
   Evidence: PMID 16232856

28. O-acetylhomoserine (thiol)-lyase, EC 2.5.1.47, 2.5.1.49
   methanethiol + O-acetyl-L-homoserine => acetate + H+ + L-methionine + fwd efficiency AHSERL_enzyme  (cytoplasm)
   Genes: MET17
   Evidence: PMID 15042590

29. O-acetylhomoserine (thiol)-lyase, EC 2.5.1.47, 2.5.1.49
   O-acetyl-L-homoserine + hydrogen sulfide => acetate + L-homocysteine + H+ + fwd efficiency AHSERL2_enzyme  (cytoplasm)
   Genes: MET17
   Evidence: PMID 15042590

30. cystathionine gamma-synthase, EC 2.5.1.48
   L-cysteine + O-acetyl-L-homoserine => acetate + H+ + L-cystathionine + fwd efficiency METB1_enzyme  (cytoplasm)
   Genes: STR2
   Evidence: PMID 10821189

31. cystathionine g-lyase, EC 4.4.1.1
   H2O + L-cystathionine => 2-oxobutanoate + ammonium + L-cysteine + fwd efficiency CYSTGL_enzyme  (cytoplasm)
   Genes: CYS3
   Evidence: PMID 1577698

32. O-succinylhomoserine lyase (L-cysteine) (iso1), EC 4.4.1.1
   L-cysteine + O-succinyl-L-homoserine => H+ + L-cystathionine + succinate + fwd efficiency SHSL1_iso1_enzyme  (cytoplasm)
   Genes: CYS3
   Evidence: PMID 8511969

33. cystathionine b-lyase (iso1), EC 4.4.1.8
   H2O + L-cystathionine => ammonium + L-homocysteine + pyruvate + fwd efficiency CYSTL_iso1_enzyme  (cytoplasm)
   Genes: IRC7
   Evidence: PMID 10922376

34. cystathionine b-lyase (iso2), EC 4.4.1.8
   H2O + L-cystathionine => ammonium + L-homocysteine + pyruvate + fwd efficiency CYSTL_iso2_enzyme  (cytoplasm)
   Genes: STR3
   Evidence: PMID 10922376

35. O-succinylhomoserine lyase (L-cysteine) (iso2), EC 4.4.1.1
   L-cysteine + O-succinyl-L-homoserine => H+ + L-cystathionine + succinate + fwd efficiency SHSL1_iso2_enzyme  (cytoplasm)
   Genes: HSU1
   Evidence: PMID 8511969

36. O-succinylhomoserine lyase (L-cysteine) (iso3), EC 4.4.1.1
   L-cysteine + O-succinyl-L-homoserine => H+ + L-cystathionine + succinate + fwd efficiency SHSL1_iso3_enzyme  (cytoplasm)
   Genes: YML082W
   Evidence: PMID 8511969

37. serine O-acetyltransferase, EC 2.3.1.30
   acetyl-CoA + L-serine => coenzyme A + O-acetyl-L-serine + fwd efficiency SERAT_enzyme  (cytoplasm)
   Genes: NAT1 and ARD1 and NAT5
   Evidence: PMID 8335636

38. cysteine synthase, EC 2.5.1.47, 2.5.1.49
   O-acetyl-L-serine + hydrogen sulfide => acetate + L-cysteine + H+ + fwd efficiency CYSS_enzyme  (cytoplasm)
   Genes: MET17
   Evidence: PMID 21623372, 7765825 Closed in the default model.

39. L-cysteate bisulfite-lyase (deaminating), EC 4.4.1.25
   H2O + L-cysteate => ammonium + H+ + pyruvate + sulphite  (cytoplasm)

40. O-Succinyl-L-homoserine succinate-lyase (deaminating; 2-oxobutanoate-forming) (iso1), EC 2.5.1.48
   H2O + O-succinyl-L-homoserine => 2-oxobutanoate + ammonium + H+ + succinate + fwd efficiency SHSL4r_iso1_enzyme  (cytoplasm)
   Genes: HSU1

41. O-Succinyl-L-homoserine succinate-lyase (deaminating; 2-oxobutanoate-forming) (iso2), EC 2.5.1.48
   H2O + O-succinyl-L-homoserine => 2-oxobutanoate + ammonium + H+ + succinate + fwd efficiency SHSL4r_iso2_enzyme  (cytoplasm)
   Genes: YML082W